# Valine, leucine and isoleucine degradation - Pseudoalteromonas sp. JSTW
KEGG pathway psjs00280
Organism: Pseudoalteromonas sp. JSTW (Prokaryotes > Bacteria > other Gammaproteobacteria > Pseudoalteromonas)
Derived from the reference map by orthology, which does not show that the pathway is active here.
Only part of this genome's gene assignments is listed here.
Class: Metabolism > Amino acid metabolism

## Reactions
- [Dihydrolipoyllysine-residue (2-methylpropanoyl)transferase] S-(3-methylbutanoyl)dihydrolipoyllysine => 3-Methylbutanoyl-CoA + Enzyme N6-(dihydrolipoyl)lysine. 3-Methylbutanoyl-CoA + Enzyme N6-(dihydrolipoyl)lysine <=> CoA + [Dihydrolipoyllysine-residue (2-methylpropanoyl)transferase] S-(3-methylbutanoyl)dihydrolipoyllysine (R04097, EC 2.3.1.168). Catalysed by 2-oxoisovalerate dehydrogenase E2 component (dihydrolipoyl transacylase): GZH31_08535.
- Enzyme N6-(dihydrolipoyl)lysine => Enzyme N6-(lipoyl)lysine. Enzyme N6-(dihydrolipoyl)lysine + NAD+ <=> Enzyme N6-(lipoyl)lysine + NADH + H+ (R07618, EC 1.8.1.4). Catalysed by dihydrolipoyl dehydrogenase: lpdA (GZH31_13455).
- 3-Methylglutaconyl-CoA <=> (S)-3-Hydroxy-3-methylglutaryl-CoA. (S)-3-Hydroxy-3-methylglutaryl-CoA <=> 3-Methylglutaconyl-CoA + H2O (R02085, EC 4.2.1.18). Catalysed by methylglutaconyl-CoA hydratase: GZH31_07870.
- [Dihydrolipoyllysine-residue (2-methylpropanoyl)transferase] S-(2-methylbutanoyl)dihydrolipoyllysine => (S)-2-Methylbutanoyl-CoA + Enzyme N6-(dihydrolipoyl)lysine. (S)-2-Methylbutanoyl-CoA + Enzyme N6-(dihydrolipoyl)lysine <=> CoA + [Dihydrolipoyllysine-residue (2-methylpropanoyl)transferase] S-(2-methylbutanoyl)dihydrolipoyllysine (R03174, EC 2.3.1.168). Catalysed by 2-oxoisovalerate dehydrogenase E2 component (dihydrolipoyl transacylase): GZH31_08535.
- 2-Methylbut-2-enoyl-CoA => (2S,3S)-3-Hydroxy-2-methylbutanoyl-CoA. (2S,3S)-3-Hydroxy-2-methylbutanoyl-CoA <=> 2-Methylbut-2-enoyl-CoA + H2O (R04204, EC 4.2.1.17). Catalysed by 3-hydroxyacyl-CoA dehydrogenase / enoyl-CoA hydratase / 3-hydroxybutyryl-CoA epimerase: fadJ (GZH31_04860); 3-hydroxyacyl-CoA dehydrogenase / enoyl-CoA hydratase / 3-hydroxybutyryl-CoA epimerase / enoyl-CoA isomerase: fadB (GZH31_00050).
- (2S,3S)-3-Hydroxy-2-methylbutanoyl-CoA <=> 2-Methylacetoacetyl-CoA. (2S,3S)-3-Hydroxy-2-methylbutanoyl-CoA + NAD+ <=> 2-Methylacetoacetyl-CoA + NADH + H+ (R04203, EC 1.1.1.35). Catalysed by 3-hydroxyacyl-CoA dehydrogenase / enoyl-CoA hydratase / 3-hydroxybutyryl-CoA epimerase: fadJ; 3-hydroxyacyl-CoA dehydrogenase / enoyl-CoA hydratase / 3-hydroxybutyryl-CoA epimerase / enoyl-CoA isomerase: fadB.
- 2-Methylacetoacetyl-CoA => Propanoyl-CoA + Acetyl-CoA. Propanoyl-CoA + Acetyl-CoA <=> CoA + 2-Methylacetoacetyl-CoA (R00927, EC 2.3.1.16). Catalysed by acetyl-CoA acyltransferase: fadA (GZH31_00045), fadI (GZH31_04855).
- Acetyl-CoA <=> Acetoacetyl-CoA. 2 Acetyl-CoA <=> CoA + Acetoacetyl-CoA (R00238, EC 2.3.1.16). Catalysed by acetyl-CoA acyltransferase: fadA, fadI.
- [Dihydrolipoyllysine-residue (2-methylpropanoyl)transferase] S-(2-methylpropanoyl)dihydrolipoyllysine => 2-Methylpropanoyl-CoA + Enzyme N6-(dihydrolipoyl)lysine. 2-Methylpropanoyl-CoA + Enzyme N6-(dihydrolipoyl)lysine <=> CoA + [Dihydrolipoyllysine-residue (2-methylpropanoyl)transferase] S-(2-methylpropanoyl)dihydrolipoyllysine (R02662, EC 2.3.1.168). Catalysed by 2-oxoisovalerate dehydrogenase E2 component (dihydrolipoyl transacylase): GZH31_08535.
- 2-Methylprop-2-enoyl-CoA => (S)-3-Hydroxyisobutyryl-CoA. 2-Methylprop-2-enoyl-CoA + H2O <=> (S)-3-Hydroxyisobutyryl-CoA (R04224, EC 4.2.1.17). Catalysed by 3-hydroxyacyl-CoA dehydrogenase / enoyl-CoA hydratase / 3-hydroxybutyryl-CoA epimerase: fadJ; 3-hydroxyacyl-CoA dehydrogenase / enoyl-CoA hydratase / 3-hydroxybutyryl-CoA epimerase / enoyl-CoA isomerase: fadB.
- (S)-3-Hydroxyisobutyrate <=> (S)-Methylmalonate semialdehyde. (S)-3-Hydroxyisobutyrate + NAD+ <=> (S)-Methylmalonate semialdehyde + NADH + H+ (R05066, EC 1.1.1.31). Catalysed by 3-hydroxyisobutyrate dehydrogenase: mmsB (GZH31_07915).
- 3-Methylcrotonyl-CoA <=> 3-Hydroxyisovaleryl-CoA. 3-Hydroxyisovaleryl-CoA <=> 3-Methylcrotonyl-CoA + H2O (R04137, EC 4.2.1.17). Catalysed by 3-hydroxyacyl-CoA dehydrogenase / enoyl-CoA hydratase / 3-hydroxybutyryl-CoA epimerase: fadJ; 3-hydroxyacyl-CoA dehydrogenase / enoyl-CoA hydratase / 3-hydroxybutyryl-CoA epimerase / enoyl-CoA isomerase: fadB.

## Modules complete in this genome
- Leucine degradation, leucine => acetoacetate + acetyl-CoA (M00036)
